A KEGG organism pathway
Organism: Rhizobium acidisoli (Prokaryotes > Bacteria > Alphaproteobacteria > Rhizobium)
Projected from a reference pathway through KEGG orthologs, so not all of it need apply to this organism.

Reaction sequence 1:
Step 1: D-Fructose 6-phosphate => D-Glucosamine 6-phosphate. L-Glutamine + D-Fructose 6-phosphate <=> L-Glutamate + D-Glucosamine 6-phosphate (R00768, EC 2.6.1.16). Catalysed by glutamine---fructose-6-phosphate transaminase (isomerizing): glmS (CO657_08655), CO657_19455, CO657_32635.
Step 2: D-Glucosamine 6-phosphate => alpha-D-Glucosamine 1-phosphate. alpha-D-Glucosamine 1-phosphate <=> D-Glucosamine 6-phosphate (R02060, EC 5.4.2.10). Catalysed by phosphoglucosamine mutase: CO657_16440.
Step 3: alpha-D-Glucosamine 1-phosphate => N-Acetyl-alpha-D-glucosamine 1-phosphate. Acetyl-CoA + alpha-D-Glucosamine 1-phosphate <=> CoA + N-Acetyl-alpha-D-glucosamine 1-phosphate (R05332, EC 2.3.1.157). Catalysed by bifunctional UDP-N-acetylglucosamine pyrophosphorylase / glucosamine-1-phosphate N-acetyltransferase: glmU (CO657_08650).
Step 4: N-Acetyl-alpha-D-glucosamine 1-phosphate => UDP-N-acetyl-alpha-D-glucosamine. UTP + N-Acetyl-alpha-D-glucosamine 1-phosphate <=> Diphosphate + UDP-N-acetyl-alpha-D-glucosamine (R00416, EC 2.7.7.23). Catalysed by bifunctional UDP-N-acetylglucosamine pyrophosphorylase / glucosamine-1-phosphate N-acetyltransferase: glmU.
Step 5: UDP-N-acetyl-alpha-D-glucosamine => UDP-N-acetyl-3-(1-carboxyvinyl)-D-glucosamine. Phosphoenolpyruvate + UDP-N-acetyl-alpha-D-glucosamine <=> UDP-N-acetyl-3-(1-carboxyvinyl)-D-glucosamine + Orthophosphate (R00660, EC 2.5.1.7). Catalysed by UDP-N-acetylglucosamine 1-carboxyvinyltransferase: murA (CO657_01240).
Step 6: UDP-N-acetyl-3-(1-carboxyvinyl)-D-glucosamine => UDP-N-acetylmuramate. UDP-N-acetylmuramate + NAD+ <=> UDP-N-acetyl-3-(1-carboxyvinyl)-D-glucosamine + NADH + H+ (R03191, EC 1.3.1.98). Catalysed by UDP-N-acetylmuramate dehydrogenase: CO657_13140. Alternatively: UDP-N-acetylmuramate + NADP+ <=> UDP-N-acetyl-3-(1-carboxyvinyl)-D-glucosamine + NADPH + H+ (R03192, EC 1.3.1.98). Catalysed by UDP-N-acetylmuramate dehydrogenase: CO657_13140.

Reaction sequence 2:
Step 1: alpha-D-Glucose => alpha-D-Glucose 6-phosphate. ATP + alpha-D-Glucose <=> ADP + alpha-D-Glucose 6-phosphate (R01786, EC 2.7.1.2). Catalysed by glucokinase: CO657_21290; glucokinase: CO657_26170.
Step 2: alpha-D-Glucose 6-phosphate => D-Glucose 1-phosphate. D-Glucose 1-phosphate <=> alpha-D-Glucose 6-phosphate (R00959, EC 5.4.2.2). Catalysed by phosphoglucomutase: CO657_17240.
Step 3: D-Glucose 1-phosphate => UDP-glucose. UTP + D-Glucose 1-phosphate <=> Diphosphate + UDP-glucose (R00289, EC 2.7.7.9). Catalysed by UTP--glucose-1-phosphate uridylyltransferase: galU (CO657_17045).

Reaction sequence 3:
Step 1: UDP-glucose => UDP-glucuronate. UDP-glucose + H2O + 2 NAD+ <=> UDP-glucuronate + 2 NADH + 2 H+ (R00286, EC 1.1.1.22). Catalysed by UDPglucose 6-dehydrogenase: CO657_15305.
Step 2: UDP-glucuronate => UDP-D-xylose. UDP-glucuronate <=> UDP-D-xylose + CO2 (R01384, EC 4.1.1.35). Catalysed by UDP-glucuronate decarboxylase: CO657_15115, CO657_20600, CO657_32970, CO657_35620.
Step 3: UDP-D-xylose <=> UDP-L-arabinose. UDP-L-arabinose <=> UDP-D-xylose (R01473, EC 5.1.3.5). Catalysed by UDP-arabinose 4-epimerase: galE (CO657_20605).

Reaction sequence 4:
Step 1: UDP-N-acetyl-alpha-D-glucosamine => UDP-2-acetamido-4-dehydro-2,6-dideoxyglucose. UDP-N-acetyl-alpha-D-glucosamine <=> UDP-2-acetamido-4-dehydro-2,6-dideoxyglucose + H2O (R10266, EC 4.2.1.135). Catalysed by UDP-N-acetylglucosamine 4,6-dehydratase: CO657_35235.
Step 2: UDP-2-acetamido-4-dehydro-2,6-dideoxyglucose => UDP-2-acetamido-2,6-dideoxy-alpha-D-glucose. UDP-2-acetamido-4-dehydro-2,6-dideoxyglucose + NADPH + H+ <=> UDP-2-acetamido-2,6-dideoxy-alpha-D-glucose + NADP+ (R12556, EC 1.1.1.426). Catalysed by UDP-N-acetyl-alpha-D-quinovosamine dehydrogenase: CO657_13135. Alternatively: UDP-2-acetamido-4-dehydro-2,6-dideoxyglucose + NADH + H+ <=> UDP-2-acetamido-2,6-dideoxy-alpha-D-glucose + NAD+ (R12760, EC 1.1.1.426). Catalysed by UDP-N-acetyl-alpha-D-quinovosamine dehydrogenase: CO657_13135.

Reaction sequence 5:
Step 1: GDP-mannose => GDP-4-dehydro-6-deoxy-D-mannose. GDP-mannose <=> GDP-4-dehydro-6-deoxy-D-mannose + H2O (R00888, EC 4.2.1.47). Catalysed by GDPmannose 4,6-dehydratase: gmd (CO657_02205), gmd (CO657_32920).
Step 2: GDP-4-dehydro-6-deoxy-D-mannose => GDP-6-deoxy-D-mannose. GDP-6-deoxy-D-mannose + NAD+ <=> GDP-4-dehydro-6-deoxy-D-mannose + NADH + H+ (R03397, EC 1.1.1.281). Catalysed by GDP-4-dehydro-6-deoxy-D-mannose reductase: CO657_02135. Alternatively: GDP-6-deoxy-D-mannose + NADP+ <=> GDP-4-dehydro-6-deoxy-D-mannose + NADPH + H+ (R03399, EC 1.1.1.281). Catalysed by GDP-4-dehydro-6-deoxy-D-mannose reductase: CO657_02135.

Reaction sequence 6 (genes listed for only part of it):
Step 1: D-Fructose 6-phosphate <=> D-Mannose 6-phosphate. Reaction R00772. No gene is listed for this step.
Step 2: D-Mannose 6-phosphate <=> D-Mannose 1-phosphate (R01818, EC 5.4.2.8). Catalysed by phosphomannomutase: CO657_15340.
Step 3: D-Mannose 1-phosphate => GDP-mannose. GTP + D-Mannose 1-phosphate <=> Diphosphate + GDP-mannose (R00885, EC 2.7.7.13). Catalysed by mannose-1-phosphate guanylyltransferase: CO657_15345.
Step 4: GDP-mannose => GDP-4-dehydro-6-deoxy-D-mannose. Reaction R00888 (gmd), as in step 1 of reaction sequence 5.
Step 5: GDP-4-dehydro-6-deoxy-D-mannose => GDP-4-amino-4,6-dideoxy-alpha-D-mannose. GDP-4-amino-4,6-dideoxy-alpha-D-mannose + 2-Oxoglutarate <=> GDP-4-dehydro-6-deoxy-D-mannose + L-Glutamate (R10460, EC 2.6.1.102). Catalysed by perosamine synthetase: CO657_21580.

Reaction sequence 7 (genes listed for only part of it):
Step 1: D-Ribulose 5-phosphate => D-Arabinose 5-phosphate. D-Arabinose 5-phosphate <=> D-Ribulose 5-phosphate (R01530, EC 5.3.1.13). Catalysed by arabinose-5-phosphate isomerase: CO657_17015.
Step 2: D-Arabinose 5-phosphate => 3-Deoxy-D-manno-octulosonate 8-phosphate. 3-Deoxy-D-manno-octulosonate 8-phosphate + Orthophosphate <=> Phosphoenolpyruvate + D-Arabinose 5-phosphate + H2O (R03254, EC 2.5.1.55). Catalysed by 2-dehydro-3-deoxyphosphooctonate aldolase (KDO 8-P synthase): CO657_08155.
Step 3: 3-Deoxy-D-manno-octulosonate 8-phosphate => 3-Deoxy-D-manno-octulosonate. Reaction R03350. No gene is listed for this step.
Step 4: 3-Deoxy-D-manno-octulosonate => CMP-3-deoxy-D-manno-octulosonate. CTP + 3-Deoxy-D-manno-octulosonate <=> Diphosphate + CMP-3-deoxy-D-manno-octulosonate (R03351, EC 2.7.7.38). Catalysed by 3-deoxy-manno-octulosonate cytidylyltransferase (CMP-KDO synthetase): CO657_21060.

Reaction sequence 8 (genes listed for only part of it):
Step 1: D-Glucose 1-phosphate => dTDP-glucose. dTTP + D-Glucose 1-phosphate <=> Diphosphate + dTDP-glucose (R02328, EC 2.7.7.24). Catalysed by glucose-1-phosphate thymidylyltransferase: rfbA (CO657_02100).
Step 2: dTDP-glucose => dTDP-4-oxo-6-deoxy-D-glucose. dTDP-glucose <=> dTDP-4-oxo-6-deoxy-D-glucose + H2O (R06513, EC 4.2.1.46). Catalysed by dTDP-glucose 4,6-dehydratase: rfbB (CO657_02200).
Step 3: dTDP-4-oxo-6-deoxy-D-glucose <=> dTDP-4-dehydro-beta-L-rhamnose (R06514, EC 5.1.3.13). Catalysed by dTDP-4-dehydrorhamnose 3,5-epimerase: rfbC (CO657_21590).
Step 4: dTDP-4-dehydro-beta-L-rhamnose => dTDP-L-rhamnose. Reaction R02777. No gene is listed for this step.

Reaction sequence 9 (genes listed for only part of it):
Step 1: D-Glucose 1-phosphate => CDP-glucose. CTP + D-Glucose 1-phosphate <=> Diphosphate + CDP-glucose (R00956, EC 2.7.7.33). Catalysed by glucose-1-phosphate cytidylyltransferase: rfbF (CO657_21605).
Step 2: CDP-glucose => CDP-4-dehydro-6-deoxy-D-glucose. CDP-glucose <=> CDP-4-dehydro-6-deoxy-D-glucose + H2O (R02426, EC 4.2.1.45). Catalysed by CDP-glucose 4,6-dehydratase: rfbG (CO657_21600).
Step 3: CDP-4-dehydro-6-deoxy-D-glucose => CDP-4-dehydro-3,6-dideoxy-D-glucose. Reaction R03391 or R03392. No gene is listed for this step.
Step 4: CDP-4-dehydro-3,6-dideoxy-D-glucose => CDP-3,6-dideoxy-D-glucose. Reaction R04265. No gene is listed for this step.
Step 5: CDP-3,6-dideoxy-D-glucose <=> CDP-3,6-dideoxy-D-mannose (R04266, EC 5.1.3.10). Catalysed by CDP-paratose 2-epimerase: CO657_35595.

Reaction sequence 10 (genes listed for only part of it):
Step 1: 1,6-Anhydro-N-acetyl-beta-muramate => N-Acetylmuramic acid 6-phosphate. ATP + 1,6-Anhydro-N-acetyl-beta-muramate + H2O <=> ADP + N-Acetylmuramic acid 6-phosphate (R12755, EC 2.7.1.170). Catalysed by anhydro-N-acetylmuramic acid kinase: CO657_09565.
Step 2: N-Acetylmuramic acid 6-phosphate => N-Acetylmuramate. Reaction R11785. No gene is listed for this step.
Step 3: N-Acetylmuramate => N-Acetylmuramic acid alpha-1-phosphate. N-Acetylmuramate + ATP <=> N-Acetylmuramic acid alpha-1-phosphate + ADP (R11024, EC 2.7.1.221). Catalysed by N-acetylmuramate 1-kinase: tsaE (CO657_20370).
Step 4: N-Acetylmuramic acid alpha-1-phosphate => UDP-N-acetylmuramate. N-Acetylmuramic acid alpha-1-phosphate + UTP <=> UDP-N-acetylmuramate + Diphosphate (R11025, EC 2.7.7.99). Catalysed by N-acetyl-alpha-D-muramate 1-phosphate uridylyltransferase: CO657_20365.

Reaction sequence 11 (genes listed for only part of it):
Step 1: Sedoheptulose 7-phosphate <=> D-glycero-alpha-D-manno-Heptose 7-phosphate (R09769, EC 5.3.1.28). Catalysed by D-sedoheptulose 7-phosphate isomerase: CO657_35070.
Step 2: D-glycero-alpha-D-manno-Heptose 7-phosphate => D-glycero-alpha-D-manno-Heptose 1,7-bisphosphate. D-glycero-alpha-D-manno-Heptose 7-phosphate + ATP <=> D-glycero-alpha-D-manno-Heptose 1,7-bisphosphate + ADP (R09770, EC 2.7.1.168). Catalysed by D-glycero-alpha-D-manno-heptose-7-phosphate kinase: CO657_35040.
Step 3: D-glycero-alpha-D-manno-Heptose 1,7-bisphosphate => D-glycero-alpha-D-manno-Heptose 1-phosphate. Reaction R09771. No gene is listed for this step.
Step 4: D-glycero-alpha-D-manno-Heptose 1-phosphate => GDP-D-glycero-alpha-D-manno-heptose. Reaction R09772. No gene is listed for this step.

Further reactions:
- Sedoheptulose 7-phosphate <=> D-glycero-beta-D-manno-Heptose 7-phosphate (R05645, EC 5.3.1.28). Catalysed by D-sedoheptulose 7-phosphate isomerase: CO657_35070.
- UDP-N-acetyl-alpha-D-glucosamine => UDP-N-acetyl-2-amino-2-deoxy-D-glucuronate. UDP-N-acetyl-alpha-D-glucosamine + 2 NAD+ + H2O <=> UDP-N-acetyl-2-amino-2-deoxy-D-glucuronate + 2 NADH + 2 H+ (R00421, EC 1.1.1.136). Catalysed by UDP-N-acetyl-D-glucosamine dehydrogenase: CO657_31770.
- UDP-2-acetamido-3-amino-2,3-dideoxy-alpha-D-glucuronate => UDP-2,3-diacetamido-2,3-dideoxy-alpha-D-glucuronate. Acetyl-CoA + UDP-2-acetamido-3-amino-2,3-dideoxy-alpha-D-glucuronate <=> CoA + UDP-2,3-diacetamido-2,3-dideoxy-alpha-D-glucuronate (R10100, EC 2.3.1.201). Catalysed by UDP-2-acetamido-3-amino-2,3-dideoxy-glucuronate N-acetyltransferase: CO657_32985.
- N-Acetyl-D-glucosamine => N-Acetyl-D-glucosamine 6-phosphate. ATP + N-Acetyl-D-glucosamine <=> ADP + N-Acetyl-D-glucosamine 6-phosphate (R01201, EC 2.7.1.59). Catalysed by N-acetylglucosamine kinase: CO657_17775.
- GDP-4-dehydro-6-deoxy-D-mannose => GDP-L-fucose. GDP-L-fucose + NADP+ <=> GDP-4-dehydro-6-deoxy-D-mannose + NADPH + H+ (R05692, EC 1.1.1.271). Catalysed by GDP-L-fucose synthase: CO657_02210, CO657_32915.
- UDP-glucuronate <=> UDP-D-galacturonate (R01385, EC 5.1.3.6). Catalysed by UDP-glucuronate 4-epimerase: CO657_15360.
- UDP-glucose <=> UDP-alpha-D-galactose (R00291, EC 5.1.3.2). Catalysed by UDP-glucose 4-epimerase: galE (CO657_01185), CO657_16630, galE (CO657_19730), CO657_33005, CO657_35050.
- D-Glucose 1-phosphate => ADP-glucose. ATP + D-Glucose 1-phosphate <=> Diphosphate + ADP-glucose (R00948, EC 2.7.7.27). Catalysed by glucose-1-phosphate adenylyltransferase: glgC (CO657_17230).
- dTDP-6-deoxy-beta-L-talose <=> dTDP-L-rhamnose (R10279, EC 5.1.3.25). Catalysed by dTDP-L-rhamnose 4-epimerase: CO657_35590.
- alpha-D-Glucose 6-phosphate <=> D-Fructose 6-phosphate (R13199, EC 5.3.1.9). Catalysed by glucose-6-phosphate isomerase: CO657_00700.
- UDP-glucose => UDP-6-sulfoquinovose. UDP-glucose + Sulfite <=> UDP-6-sulfoquinovose + H2O (R05775, EC 3.13.1.1). Catalysed by UDP-sulfoquinovose synthase: CO657_16495.
- N-Acetyl-D-glucosamine => N-Acetyl-alpha-D-glucosamine 1-phosphate. N-Acetyl-D-glucosamine + ATP <=> N-Acetyl-alpha-D-glucosamine 1-phosphate + ADP (R08968, EC 2.7.1.162, 2.7.1.-). Catalysed by N-acetylmuramate 1-kinase: tsaE.
- D-Fructose => D-Fructose 6-phosphate. ATP + D-Fructose <=> ADP + D-Fructose 6-phosphate (R00760, EC 2.7.1.4). Catalysed by fructokinase: CO657_00690.

The pathway described above: Biosynthesis of nucleotide sugars - Rhizobium acidisoli
KEGG pathway rad01250
Class: Pathway map

Modules complete in this genome:
- UDP-Glc biosynthesis, Glc => UDP-Glc (M00549)
- UDP-GlcNAc biosynthesis, prokaryotes, Fru-6P => UDP-GlcNAc (M00909)
- UDP-MurNAc biosynthesis, Fru-6P => UDP-MurNAc (M00995)
- GDP-L-Fuc biosynthesis, GDP-Man => GDP-L-Fuc (M01016)
- UDP-Xyl/L-Ara biosynthesis, UDP-Glc => UDP-Xyl => UDP-L-Ala (M00997)
- UDP-GlcA/GalA biosynthesis, UDP-Glc => UDP-GlcA => UDP-GalA (M00999)
- UDP-QuiNAc biosynthesis, UDP-GlcNAc => UDP-QuiNAc (M01009)
- GDP-D-Rha biosynthesis, GDP-Man => GDP-D-Rha (M01018)
